Nucleotide Salvage Pathway in Anaerobacillus macyae DSM 16346
Subsystem of EMBL GEMs Anaerobacillus macyae DSM 16346, a genome-scale metabolic model of Anaerobacillus macyae DSM 16346. It holds 90 reactions and 57 genes.
The model file names no subsystems; reactions are grouped by the subsystem or pathway that their identifiers have in BiGG, VMH, KEGG or MetaCyc, so a group may be only a fragment of its pathway.

reaction | equation | compartment | EC | gene rule | PMID
ADK1: Adenylate kinase | AMP + ATP <=> 2 ADP | cytosol | 2.7.4.3 | PQ475_RS00820 | -
ADNCYC: Adenylate cyclase | ATP => CAMP + Diphosphate | cytosol | 4.6.1.1 | PQ475_RS10260 or PQ475_RS21210 | -
PDE1: 3',5'-cyclic-nucleotide phosphodiesterase | CAMP + H2O => AMP + H+ | cytosol | 3.1.4.53 | PQ475_RS10085 | -
ATPHs: ATP amine hydrolysis (spontaneous) | ATP + H+ + H2O => ITP + Ammonium | cytosol | 3.5.4.18 | none (spontaneous) | -
NTP10: Nucleoside-triphosphatase (ITP) | H2O + ITP => H+ + IDP + Phosphate | cytosol | 3.6.1.5 | rsgA or PQ475_RS16140 | -
NTPP9: Nucleoside triphosphate pyrophosphorylase (itp) | H2O + ITP => H+ + IMP + Diphosphate | cytosol | 3.6.1.8 | PQ475_RS15395 or yabN | -
NTD11: 5'-nucleotidase (IMP) | H2O + IMP => Inosine + Phosphate | cytosol | 3.1.3.5 | PQ475_RS11105 | -
INSH: Inosine hydrolase | H2O + Inosine => Hypoxanthine + D-Ribose | cytosol | 3.2.2.8 | WP_048310984.1 or PQ475_RS15575 | -
HXPRT: Hypoxanthine phosphoribosyltransferase (Hypoxanthine) | Hypoxanthine + 5-Phospho-alpha-D-ribose 1-diphosphate => IMP + Diphosphate | cytosol | 2.4.2.8 | hpt | -
PUNP5: Purine-nucleoside phosphorylase (Inosine) | Inosine + Phosphate <=> Hypoxanthine + Alpha-D-Ribose 1-phosphate | cytosol | 2.4.2.15 | WP_048309164.1 or deoD | -
PUNP6: Purine-nucleoside phosphorylase (Deoxyinosine) | Deoxyinosine + Phosphate <=> 2-Deoxy-D-ribose 1-phosphate + Hypoxanthine | cytosol | 2.4.2.4 | WP_048309164.1 or deoD | -
DURIPP: Deoxyuridine phosphorylase | Deoxyuridine + Phosphate <=> 2-Deoxy-D-ribose 1-phosphate + Uracil | cytosol | 2.4.2.4 | PQ475_RS12705 | -
PUNP2: Purine-nucleoside phosphorylase (Deoxyadenosine) | Deoxyadenosine + Phosphate <=> 2-Deoxy-D-ribose 1-phosphate + Adenine | cytosol | 2.4.2.1 | WP_048309164.1 or deoD | -
PUNP4: Purine-nucleoside phosphorylase (Deoxyguanosine) | Deoxyguanosine + Phosphate <=> 2-Deoxy-D-ribose 1-phosphate + Guanine | cytosol | 2.4.2.4 | WP_048309164.1 or deoD | -
TMDPP: Thymidine phosphorylase | Phosphate + Thymidine <=> 2-Deoxy-D-ribose 1-phosphate + Thymine | cytosol | 2.4.2.4 | PQ475_RS12705 | -
GUAD: Guanine deaminase | Guanine + H+ + H2O => Ammonium + Xanthine | cytosol | 3.5.4.3 | PQ475_RS04660 | -
PUNP7: Purine-nucleoside phosphorylase (Xanthosine) | Phosphate + Xanthosine <=> Alpha-D-Ribose 1-phosphate + Xanthine | cytosol | 2.4.2.1 | WP_048309164.1 or deoD | -
PUNP1: Purine-nucleoside phosphorylase (Adenosine) | Adenosine + Phosphate <=> Adenine + Alpha-D-Ribose 1-phosphate | cytosol | 2.4.2.1 | WP_048309164.1 or deoD | -
ADD: Adenine deaminase | Adenine + H+ + H2O => Hypoxanthine + Ammonium | cytosol | 3.5.4.2 | ade or PQ475_RS01770 | -
ADPT: Adenine phosphoribosyltransferase | Adenine + 5-Phospho-alpha-D-ribose 1-diphosphate => AMP + Diphosphate | cytosol | 2.4.2.8 | PQ475_RS15035 | -
PUNP3: Purine-nucleoside phosphorylase (Guanosine) | Guanosine + Phosphate <=> Guanine + Alpha-D-Ribose 1-phosphate | cytosol | 2.4.2.15 | WP_048309164.1 or deoD | -
GUAPRT: Guanine phosphoribosyltransferase | Guanine + 5-Phospho-alpha-D-ribose 1-diphosphate => GMP + Diphosphate | cytosol | 2.4.2.8 | PQ475_RS15035 or hpt | -
GK1: Guanylate kinase (GMP:ATP) | ATP + GMP <=> ADP + GDP | cytosol | 2.7.4.8 | gmk | -
NTD9: 5'-nucleotidase (GMP) | GMP + H2O => Guanosine + Phosphate | cytosol | 3.1.3.5 | PQ475_RS11105 or PQ475_RS20160 | -
PYNP2r: Pyrimidine-nucleoside phosphorylase (uracil) | Phosphate + Uridine <=> Alpha-D-Ribose 1-phosphate + Uracil | cytosol | 2.4.2.3 | PQ475_RS12705 | -
UPPRT: Uracil phosphoribosyltransferase | 5-Phospho-alpha-D-ribose 1-diphosphate + Uracil => Diphosphate + UMP | cytosol | 2.4.2.9 | upp or WP_084006404.1 | -
NTD2: 5'-nucleotidase (UMP) | H2O + UMP => Phosphate + Uridine | cytosol | 3.1.3.5 | PQ475_RS14195 or PQ475_RS11105 or PQ475_RS04235 or PQ475_RS20160 | -
URIK1: Uridine kinase  ATPUridine | ATP + Uridine => ADP + H+ + UMP | cytosol | 2.7.1.48 | PQ475_RS10575 or WP_048312692.1 | -
UMPK: UMP kinase | ATP + UMP <=> ADP + UDP | cytosol | 2.7.4.4 | cmk or pyrH | -
URIK2: Uridine kinase (GTP:Uridine) | GTP + Uridine => GDP + H+ + UMP | cytosol | 2.7.1.48 | PQ475_RS10575 or WP_048312692.1 | -
XAND: Xanthine dehydrogenase | H2O + NAD+ + Xanthine => H+ + NADH + Urate | cytosol | 1.17.1.4 | WP_084006362.1 | -
XPPT: Xanthine phosphoribosyltransferase | 5-Phospho-alpha-D-ribose 1-diphosphate + Xanthine => Diphosphate + Xanthosine 5'-phosphate | cytosol | 2.4.2.8 | PQ475_RS11415 or purR | -
NTD10: 5'-nucleotidase (XMP) | H2O + Xanthosine 5'-phosphate => Phosphate + Xanthosine | cytosol | 3.1.3.5 | PQ475_RS11105 or PQ475_RS20160 | -
XTSNH: Xanthosine hydrolase | H2O + Xanthosine => D-Ribose + Xanthine | cytosol | 3.2.2.1 | WP_048310984.1 or PQ475_RS15575 | -
CYTK1: Cytidylate kinase (CMP) | ATP + CMP <=> ADP + CDP | cytosol | 2.7.4.25 | cmk | -
NDPK3: Nucleoside-diphosphate kinase (ATP:CDP) | ATP + CDP <=> ADP + CTP | cytosol | 2.7.4.6 | ndk | -
NTP5: Nucleoside-triphosphatase (CTP) | CTP + H2O => CDP + H+ + Phosphate | cytosol | 3.6.1.5 | rsgA | -
RNDR3: Ribonucleoside-diphosphate reductase (CDP) | CDP + Reduced thioredoxin => DCDP + H2O + Oxidized thioredoxin | cytosol | 1.17.4.1 | trxA or WP_048310746.1 or WP_084006355.1 or (PQ475_RS17675 and PQ475_RS17670) | -
CYTK2: Cytidylate kinase (dCMP) | ATP + DCMP <=> ADP + DCDP | cytosol | 2.7.4.25 | cmk | -
NDPK7: Nucleoside-diphosphate kinase (ATP:dCDP) | ATP + DCDP <=> ADP + DCTP | cytosol | 2.7.4.6 | ndk | -
NTPP3: Nucleoside triphosphate pyrophosphorylase (dctp) | DCTP + H2O => DCMP + H+ + Diphosphate | cytosol | 3.6.1.65 | WP_048311734.1 or PQ475_RS17095 or WP_048312873.1 or yabN | -
NTD3: 5'-nucleotidase (dCMP) | DCMP + H2O => Deoxycytidine + Phosphate | cytosol | 3.1.3.89 | PQ475_RS20160 | -
DCYTD: Deoxycytidine deaminase | Deoxycytidine + H+ + H2O => Deoxyuridine + Ammonium | cytosol | 3.5.4.5 | PQ475_RS14545 | -
DURIK1: Deoxyuridine kinase (ATP:Deoxyuridine) | ATP + Deoxyuridine => ADP + DUMP + H+ | cytosol | 2.7.1.21 | PQ475_RS20500 | -
NTD1: 5'-nucleotidase (dUMP) | DUMP + H2O => Deoxyuridine + Phosphate | cytosol | 3.1.3.89 | PQ475_RS14195 or PQ475_RS04235 or PQ475_RS20160 | -
TMDS: Thymidylate synthase | DUMP + 5,10-Methylenetetrahydrofolate => 7,8-Dihydrofolate + DTMP | cytosol | 2.1.1.45 | PQ475_RS10240 or PQ475_RS01245 | -
DTMPK: DTMP kinase | ATP + DTMP <=> ADP + DTDP | cytosol | 2.7.4.9 | tmk | -
NDPK4: Nucleoside-diphosphate kinase (ATP:dTDP) | ATP + DTDP <=> ADP + DTTP | cytosol | 2.7.4.6 | ndk | -
NTPP7: Nucleoside triphosphate pyrophosphorylase (dttp) | DTTP + H2O => DTMP + H+ + Diphosphate | cytosol | 3.6.1.19 | yabN | -
NTD5: 5'-nucleotidase (dTMP) | DTMP + H2O => Phosphate + Thymidine | cytosol | 3.1.3.89 | PQ475_RS14195 or PQ475_RS04235 or PQ475_RS20160 | -
TMDK1: Thymidine kinase (ATP:thymidine) | ATP + Thymidine => ADP + DTMP + H+ | cytosol | 2.7.1.21 | PQ475_RS20500 | -
URIDK2r: Uridylate kinase (dUMP) | ATP + DUMP <=> ADP + DUDP | cytosol | 2.7.4.9 | cmk or pyrH or tmk | -
NDPK6: Nucleoside-diphosphate kinase (ATP:dUDP) | ATP + DUDP <=> ADP + DUTP | cytosol | 2.7.4.6 | ndk | -
NTPP4: Nucleoside triphosphate pyrophosphorylase (ctp) | CTP + H2O => CMP + H+ + Diphosphate | cytosol | 3.6.1.8 | WP_048311734.1 or PQ475_RS17095 or WP_048312873.1 or yabN | -
RNTR3: Ribonucleoside triphosphate reductase  CTP | CTP + Reduced thioredoxin => DCTP + H2O + Oxidized thioredoxin | cytosol | 1.17.4.2 | PQ475_RS10805 or PQ475_RS16125 | -
DGUNC: Diguanylate cyclase | 2 GTP => 2 Diphosphate + Cyclic diguanosine monophosphate | cytosol | - | PQ475_RS10085 or PQ475_RS19340 or PQ475_RS02125 or PQ475_RS07590 or PQ475_RS04025 or PQ475_RS15270 | -
GTPHs: GTP amine hydrolysis (spontaneous) | GTP + H+ + H2O => Ammonium + XTP | cytosol | - | none (spontaneous) | -
NTPP11: Nucleoside triphosphate pyrophosphorylase (xtp) | H2O + XTP => H+ + Diphosphate + Xanthosine 5'-phosphate | cytosol | 3.6.1.66 | PQ475_RS15395 | -
LDGUNPD: Linear diguanylate phosphodiesterase | H2O + 5-Phosphoguanylyl(3->5)guanosine => 2 GMP + H+ | cytosol | - | - | -
NDPK1: Nucleoside-diphosphate kinase (ATP:GDP) | ATP + GDP <=> ADP + GTP | cytosol | 2.7.4.6 | ndk | -
NDPK2: Nucleoside-diphosphate kinase (ATP:UDP) | ATP + UDP <=> ADP + UTP | cytosol | 2.7.4.6 | ndk | -
NTPP8: Nucleoside triphosphate pyrophosphorylase (utp) | H2O + UTP => H+ + Diphosphate + UMP | cytosol | 3.6.1.8 | yabN | -
RNTR4: Ribonucleoside triphosphate reductase  UTP | Reduced thioredoxin + UTP => DUTP + H2O + Oxidized thioredoxin | cytosol | 1.17.4.2 | PQ475_RS10805 or PQ475_RS16125 | -
NNATr: Nicotinate-nucleotide adenylyltransferase | ATP + H+ + Nicotinate D-ribonucleotide <=> Deamino-NAD+ + Diphosphate | cytosol | 2.7.7.18 | WP_048312960.1 | -
NTD4: 5'-nucleotidase (CMP) | CMP + H2O => Cytidine + Phosphate | cytosol | 3.1.3.91 | PQ475_RS11105 or PQ475_RS20160 | -
CYTD: Cytidine deaminase | Cytidine + H+ + H2O => Ammonium + Uridine | cytosol | 3.5.4.5 | PQ475_RS14545 | -
CYTDK1: ATP:cytidine 5'-phosphotransferase | ATP + Cytidine => ADP + CMP + H+ | cytosol | 2.7.1.48 | WP_048312692.1 | -
CYTDK2: Cytidine kinase (GTP) | Cytidine + GTP => CMP + GDP + H+ | cytosol | 2.7.1.48 | PQ475_RS10575 or WP_048312692.1 | -
NTD7: 5'-nucleotidase (AMP) | AMP + H2O => Adenosine + Phosphate | cytosol | 3.1.3.5 | PQ475_RS11105 or PQ475_RS20160 | -
ADNK1: Adenosine kinase | Adenosine + ATP => ADP + AMP + H+ | cytosol | 2.7.1.74 | PQ475_RS00090 | -
NTP3: Nucleoside-triphosphatase (GTP) | GTP + H2O => GDP + H+ + Phosphate | cytosol | 3.6.5.6 | rsgA | -
NTPP2: Nucleoside triphosphate pyrophosphorylase (gtp) | GTP + H2O => GMP + H+ + Diphosphate | cytosol | 3.6.1.8 | ytkD or yabN | -
NTPP6: Nucleoside triphosphate pyrophosphorylase (atp) | ATP + H2O => AMP + H+ + Diphosphate | cytosol | 3.6.1.8 | yabN | -
RNDR1: Ribonucleoside-diphosphate reductase (ADP) | ADP + Reduced thioredoxin => DADP + H2O + Oxidized thioredoxin | cytosol | 1.17.4.1 | trxA or WP_048310746.1 or WP_084006355.1 or (PQ475_RS17675 and PQ475_RS17670) | -
DADK: Deoxyadenylate kinase | ATP + DAMP <=> ADP + DADP | cytosol | 2.7.4.3 | PQ475_RS00820 or WP_084006369.1 | -
NDPK8: Nucleoside-diphosphate kinase (ATP:dADP) | ATP + DADP <=> ADP + DATP | cytosol | 2.7.4.6 | ndk | -
DATPHs: DATP amine hydrolysis (spontaneous) | DATP + H+ + H2O => DITP + Ammonium | cytosol | - | none (spontaneous) | -
NTP11: Nucleoside-triphosphatase (dITP) | DITP + H2O => DIDP + H+ + Phosphate | cytosol | - | PQ475_RS16140 | -
NTPP10: Nucleoside triphosphate pyrophosphorylase (ditp) | DITP + H2O => DIMP + H+ + Diphosphate | cytosol | 3.6.1.66 | PQ475_RS15395 or yabN | -
NTD12: 5'-nucleotidase (dIMP) | DIMP + H2O => Deoxyinosine + Phosphate | cytosol | - | - | -
NTPP5: Nucleoside triphosphate pyrophosphorylase (datp) | DATP + H2O => DAMP + H+ + Diphosphate | cytosol | 3.6.1.19 | yabN | -
NTD6: 5'-nucleotidase (dAMP) | DAMP + H2O => Deoxyadenosine + Phosphate | cytosol | 3.1.3.89 | PQ475_RS20160 | -
RNDR2: Ribonucleoside-diphosphate reductase (GDP) | GDP + Reduced thioredoxin => DGDP + H2O + Oxidized thioredoxin | cytosol | 1.17.4.1 | trxA or WP_048310746.1 or WP_084006355.1 or (PQ475_RS17675 and PQ475_RS17670) | -
DGK1: Deoxyguanylate kinase (dGMP:ATP) | ATP + DGMP <=> ADP + DGDP | cytosol | 2.7.4.8 | gmk | -
NDPK5: Nucleoside-diphosphate kinase (ATP:dGDP) | ATP + DGDP <=> ADP + DGTP | cytosol | 2.7.4.6 | ndk | -
NTPP1: Nucleoside triphosphate pyrophosphorylase (dgtp) | DGTP + H2O => DGMP + H+ + Diphosphate | cytosol | 3.6.1.19 | ytkD or yabN | -
NTD8: 5'-nucleotidase (dGMP) | DGMP + H2O => Deoxyguanosine + Phosphate | cytosol | 3.1.3.89 | PQ475_RS20160 | -
RNDR4: Ribonucleoside-diphosphate reductase (UDP) | Reduced thioredoxin + UDP => DUDP + H2O + Oxidized thioredoxin | cytosol | 1.17.4.1 | trxA or WP_048310746.1 or WP_084006355.1 or (PQ475_RS17675 and PQ475_RS17670) | -
RNTR1: Ribonucleoside triphosphate reductase  ATP | ATP + Reduced thioredoxin => DATP + H2O + Oxidized thioredoxin | cytosol | 1.17.4.2 | PQ475_RS10805 or PQ475_RS16125 | -
RNTR2: Ribonucleoside triphosphate reductase  GTP | GTP + Reduced thioredoxin => DGTP + H2O + Oxidized thioredoxin | cytosol | 1.17.4.2 | PQ475_RS10805 or PQ475_RS16125 | -

Genes: ade, PQ475_RS01770, PQ475_RS00820, PQ475_RS10260, PQ475_RS21210, PQ475_RS00090, PQ475_RS15035, PQ475_RS14545, WP_048312692.1, PQ475_RS10575, cmk, WP_084006369.1, gmk, PQ475_RS10085, PQ475_RS19340, PQ475_RS02125, PQ475_RS07590, PQ475_RS04025, PQ475_RS15270, tmk, PQ475_RS20500, PQ475_RS12705, PQ475_RS04660, hpt, WP_048310984.1, PQ475_RS15575, ndk, WP_048312960.1, PQ475_RS14195, PQ475_RS04235, PQ475_RS20160, PQ475_RS11105, rsgA, PQ475_RS16140, ytkD, yabN, PQ475_RS15395, WP_048311734.1, PQ475_RS17095, WP_048312873.1, WP_048309164.1, deoD, trxA, WP_048310746.1, WP_084006355.1, PQ475_RS17675, PQ475_RS17670, PQ475_RS10805, PQ475_RS16125, PQ475_RS10240, PQ475_RS01245, pyrH, upp, WP_084006404.1, WP_084006362.1, PQ475_RS11415, purR